# Cardiolipin Biosynthesis CL(18:0/20:2(11Z,14Z)/20:5(5Z,8Z,11Z,14Z,17Z)/20:4(5Z,8Z,11Z,14Z)) (SMP0651037)

Organism: Rattus norvegicus
Category: Metabolite Pathway / Metabolic

## Summary
Cardiolipin (CL) is an important component of the inner mitochondrial membrane where it constitutes about 20% of the total lipid composition. It is essential for the optimal function of numerous enzymes that are involved in mitochondrial energy metabolism (Wikipedia). Cardiolipin biosynthesis occurs mainly in the mitochondria, but there also exists an alternative synthesis route for CDP-diacylglycerol that takes place in the endoplasmic reticulum. This second route may supplement this pathway. All membrane-localized enzymes are coloured dark green in the image. First, dihydroxyacetone phosphate (or glycerone phosphate) from glycolysis is used by the cytosolic enzyme glycerol-3-phosphate dehydrogenase [NAD(+)] to synthesize sn-glycerol 3-phosphate. Second, the mitochondrial outer membrane enzyme glycerol-3-phosphate acyltransferase esterifies an acyl-group to the sn-1 position of sn-glycerol 3-phosphate to form 1-acyl-sn-glycerol 3-phosphate (lysophosphatidic acid or LPA). Third, the enzyme 1-acyl-sn-glycerol-3-phosphate acyltransferase converts LPA into phosphatidic acid (PA or 1,2-diacyl-sn-glycerol 3-phosphate) by esterifying an acyl-group to the sn-2 position of the glycerol backbone. PA is then transferred to the inner mitochondrial membrane to continue cardiolipin synthesis. Fourth, magnesium-dependent phosphatidate cytidylyltransferase catalyzes the conversion of PA into CDP-diacylglycerol. Fifth, CDP-diacylglycerol--glycerol-3-phosphate 3-phosphatidyltransferase synthesizes phosphatidylglycerophosphate (PGP). Sixth, phosphatidylglycerophosphatase and protein-tyrosine phosphatase dephosphorylates PGP to form phosphatidylglycerol (PG). Last, cardiolipin synthase catalyzes the synthesis of cardiolipin by transferring a phosphatidyl group from a second CDP-diacylglycerol to PG. It requires a divalent metal cation cofactor.

## References
PMID 15057822, PMID 22673903, PMID 15489334, PMID 15632090